A KEGG organism pathway
Organism: Marinobacter metalliresistant (Prokaryotes > Bacteria > other Gammaproteobacteria > Marinobacter) (part 5 of 8)
Genes are placed on KEGG's reference pathway by orthology. The organism may not use every step.

Reaction sequence 68 (genes listed for only part of it):
Step 3: 2-C-Methyl-D-erythritol 4-phosphate <=> 4-(Cytidine 5'-diphospho)-2-C-methyl-D-erythritol. 2-C-Methyl-D-erythritol 4-phosphate + CTP <=> 4-(Cytidine 5'-diphospho)-2-C-methyl-D-erythritol + Diphosphate (R05633, EC 2.7.7.60). Catalysed by 2-C-methyl-D-erythritol 4-phosphate cytidylyltransferase: ispD (NLK58_00175).
Step 4: 4-(Cytidine 5'-diphospho)-2-C-methyl-D-erythritol <=> 2-Phospho-4-(cytidine 5'-diphospho)-2-C-methyl-D-erythritol. 4-(Cytidine 5'-diphospho)-2-C-methyl-D-erythritol + ATP <=> 2-Phospho-4-(cytidine 5'-diphospho)-2-C-methyl-D-erythritol + ADP (R05634, EC 2.7.1.148). Catalysed by 4-diphosphocytidyl-2-C-methyl-D-erythritol kinase: ispE (NLK58_18110).
Step 5: 2-Phospho-4-(cytidine 5'-diphospho)-2-C-methyl-D-erythritol <=> 2-C-Methyl-D-erythritol 2,4-cyclodiphosphate. 2-Phospho-4-(cytidine 5'-diphospho)-2-C-methyl-D-erythritol <=> 2-C-Methyl-D-erythritol 2,4-cyclodiphosphate + CMP (R05637, EC 4.6.1.12). Catalysed by 2-C-methyl-D-erythritol 2,4-cyclodiphosphate synthase: ispF (NLK58_00180).
Step 6: 2-C-Methyl-D-erythritol 2,4-cyclodiphosphate <=> 1-Hydroxy-2-methyl-2-butenyl 4-diphosphate. 2-C-Methyl-D-erythritol 2,4-cyclodiphosphate + 2 Reduced ferredoxin <=> 1-Hydroxy-2-methyl-2-butenyl 4-diphosphate + H2O + 2 Oxidized ferredoxin (R08689, EC 1.17.7.1). Catalysed by (E)-4-hydroxy-3-methylbut-2-enyl-diphosphate synthase: ispG (NLK58_01375). Alternatively: 1-Hydroxy-2-methyl-2-butenyl 4-diphosphate + H2O + Oxidized flavodoxin <=> 2-C-Methyl-D-erythritol 2,4-cyclodiphosphate + Reduced flavodoxin (R10859, EC 1.17.7.3). Catalysed by (E)-4-hydroxy-3-methylbut-2-enyl-diphosphate synthase: ispG.
Step 7: 1-Hydroxy-2-methyl-2-butenyl 4-diphosphate <=> Isopentenyl diphosphate. 1-Hydroxy-2-methyl-2-butenyl 4-diphosphate + 2 Reduced ferredoxin + 2 H+ <=> Isopentenyl diphosphate + 2 Oxidized ferredoxin + H2O (R05884, EC 1.17.7.4). Catalysed by 4-hydroxy-3-methylbut-2-en-1-yl diphosphate reductase: ispH (NLK58_17445).
Step 8: Isopentenyl diphosphate <=> Dimethylallyl diphosphate. Reaction R01123. No gene is listed for this step.

Reaction sequence 69:
Step 1: L-Glutamine <=> Carbamoyl phosphate. 2 ATP + L-Glutamine + HCO3- + H2O <=> 2 ADP + Orthophosphate + L-Glutamate + Carbamoyl phosphate (R00575, EC 6.3.5.5). Catalysed by carbamoyl-phosphate synthase large subunit: carB (NLK58_10240); carbamoyl-phosphate synthase small subunit: carA (NLK58_10245).
Step 2: Carbamoyl phosphate <=> N-Carbamoyl-L-aspartate. Carbamoyl phosphate + L-Aspartate <=> Orthophosphate + N-Carbamoyl-L-aspartate (R01397, EC 2.1.3.2). Catalysed by aspartate carbamoyltransferase catalytic subunit: NLK58_14055.
Step 3: N-Carbamoyl-L-aspartate <=> (S)-Dihydroorotate. (S)-Dihydroorotate + H2O <=> N-Carbamoyl-L-aspartate (R01993, EC 3.5.2.3). Catalysed by dihydroorotase: NLK58_14060, pyrC (NLK58_20320).
Step 4: (S)-Dihydroorotate <=> Orotate. (S)-Dihydroorotate + Fumarate <=> Orotate + Succinate (R01867, EC 1.3.98.1). Catalysed by dihydroorotate dehydrogenase (fumarate): NLK58_11540, NLK58_19275. Alternatively: (S)-Dihydroorotate + Quinone <=> Orotate + Hydroquinone (R01868, EC 1.3.5.2). Catalysed by dihydroorotate dehydrogenase: NLK58_00870, NLK58_09015.
Step 5: Orotate + 5-Phospho-alpha-D-ribose 1-diphosphate <=> Orotidine 5'-phosphate. Orotidine 5'-phosphate + Diphosphate <=> Orotate + 5-Phospho-alpha-D-ribose 1-diphosphate (R01870, EC 2.4.2.10). Catalysed by orotate phosphoribosyltransferase: pyrE (NLK58_15755).
Step 6: Orotidine 5'-phosphate <=> UMP. Orotidine 5'-phosphate <=> UMP + CO2 (R00965, EC 4.1.1.23). Catalysed by orotidine-5'-phosphate decarboxylase: pyrF (NLK58_00835).

Reaction sequence 70 (genes listed for only part of it):
Step 1: L-Lysine <=> 5-Aminopentanamide. Reaction R00449. No gene is listed for this step.
Step 2: 5-Aminopentanamide <=> 5-Aminopentanoate. Reaction R02273. No gene is listed for this step.
Step 3: 5-Aminopentanoate <=> 5-Oxopentanoate. 5-Aminopentanoate + 2-Oxoglutarate <=> 5-Oxopentanoate + L-Glutamate (R02274, EC 2.6.1.48). Catalysed by 4-aminobutyrate aminotransferase / (S)-3-amino-2-methylpropionate transaminase / 5-aminovalerate transaminase: gabT.
Step 4: 5-Oxopentanoate <=> Glutarate. 5-Oxopentanoate + NAD+ + H2O <=> Glutarate + NADH + H+ (R02401, EC 1.2.1.20). Catalysed by succinate-semialdehyde dehydrogenase / glutarate-semialdehyde dehydrogenase: NLK58_01955, NLK58_11640.
Step 5: Glutarate + 2-Oxoglutarate <=> (S)-2-Hydroxyglutarate + Succinate. Reaction R12216. No gene is listed for this step.
Step 6: (S)-2-Hydroxyglutarate <=> 2-Oxoglutarate. Reaction R12217. No gene is listed for this step.
Step 7: From the product of step 4: Glutarate <=> Glutaryl-CoA. Glutarate + Succinyl-CoA <=> Glutaryl-CoA + Succinate (R13035, EC 2.8.3.-). Catalysed by glutaryl-CoA transferase: NLK58_01960.
Step 8: Glutaryl-CoA <=> Crotonoyl-CoA. Glutaryl-CoA + Electron-transferring flavoprotein <=> Crotonoyl-CoA + Reduced electron-transferring flavoprotein + CO2 (R02488, EC 1.3.8.6). Catalysed by glutaryl-CoA dehydrogenase: NLK58_14465.
Step 9: Crotonoyl-CoA <=> (S)-3-Hydroxybutanoyl-CoA. Reaction R03026 (NLK58_20395, fadB), as in step 26 of reaction sequence 2.
Step 10: (S)-3-Hydroxybutanoyl-CoA <=> Acetoacetyl-CoA. Reaction R01975 (NLK58_20395, fadB, NLK58_14475), as in step 27 of reaction sequence 2.
Step 11: Acetoacetyl-CoA <=> Acetyl-CoA. Reaction R00238 (NLK58_02250, NLK58_05535, NLK58_06495, NLK58_08780, NLK58_09830, NLK58_19355, NLK58_20400, fadA), as in step 28 of reaction sequence 2.

Reaction sequence 71 (genes listed for only part of it):
Step 1: GTP <=> Formamidopyrimidine nucleoside triphosphate. Reaction R00428 (folE), as in step 1 of reaction sequence 3.
Step 2: Formamidopyrimidine nucleoside triphosphate <=> 2,5-Diaminopyrimidine nucleoside triphosphate. Reaction R05046 (folE), as in step 2 of reaction sequence 3.
Step 3: 2,5-Diaminopyrimidine nucleoside triphosphate <=> 2,5-Diamino-6-(5'-triphosphoryl-3',4'-trihydroxy-2'-oxopentyl)-amino-4-oxopyrimidine. Reaction R05048 (folE), as in step 3 of reaction sequence 3.
Step 4: 2,5-Diamino-6-(5'-triphosphoryl-3',4'-trihydroxy-2'-oxopentyl)-amino-4-oxopyrimidine <=> 7,8-Dihydroneopterin 3'-triphosphate. Reaction R04639 (folE), as in step 4 of reaction sequence 3.
Step 5: 7,8-Dihydroneopterin 3'-triphosphate <=> 6-Carboxy-5,6,7,8-tetrahydropterin. Reaction R09959. No gene is listed for this step.
Step 6: 6-Carboxy-5,6,7,8-tetrahydropterin <=> 7-Carboxy-7-carbaguanine. 6-Carboxy-5,6,7,8-tetrahydropterin <=> 7-Carboxy-7-carbaguanine + Ammonia (R10002, EC 4.3.99.3). Catalysed by 7-carboxy-7-deazaguanine synthase: queE (NLK58_12620).
Step 7: 7-Carboxy-7-carbaguanine <=> 7-Cyano-7-carbaguanine. 2 ATP + Ammonia + 7-Carboxy-7-carbaguanine <=> 2 AMP + 2 Diphosphate + 7-Cyano-7-carbaguanine (R09978, EC 6.3.4.20). Catalysed by 7-cyano-7-deazaguanine synthase: queC (NLK58_12625).
Step 8: 7-Cyano-7-carbaguanine <=> 7-Aminomethyl-7-carbaguanine. 7-Aminomethyl-7-carbaguanine + 2 NADP+ <=> 7-Cyano-7-carbaguanine + 2 NADPH + 2 H+ (R07605, EC 1.7.1.13). Catalysed by 7-cyano-7-deazaguanine reductase: queF (NLK58_01225).

Reaction sequence 72 (genes listed for only part of it):
Step 1: Sulfur-carrier protein <=> Adenylyl-[sulfur-carrier protein]. Reaction R07459. No gene is listed for this step.
Step 2: Adenylyl-[sulfur-carrier protein] <=> Thiocarboxy-[sulfur-carrier protein]. [Enzyme]-S-sulfanylcysteine + Adenylyl-[sulfur-carrier protein] + Reduced acceptor <=> AMP + Thiocarboxy-[sulfur-carrier protein] + [Enzyme]-cysteine + Acceptor (R07461, EC 2.8.1.4). Catalysed by tRNA uracil 4-sulfurtransferase: thiI (NLK58_11650).
Step 3: New starting compound: L-Tyrosine <=> Iminoglycine. Reaction R10246. No gene is listed for this step.
Step 4: 1-Deoxy-D-xylulose 5-phosphate + Iminoglycine + Thiocarboxy-[sulfur-carrier protein] <=> 2-[(2R,5Z)-2-Carboxy-4-methylthiazol-5(2H)-ylidene]ethyl phosphate. 1-Deoxy-D-xylulose 5-phosphate + Iminoglycine + Thiocarboxy-[sulfur-carrier protein] <=> 2-[(2R,5Z)-2-Carboxy-4-methylthiazol-5(2H)-ylidene]ethyl phosphate + Sulfur-carrier protein + 2 H2O (R10247, EC 2.8.1.10). Catalysed by thiazole synthase: NLK58_10985.
Step 5: 2-[(2R,5Z)-2-Carboxy-4-methylthiazol-5(2H)-ylidene]ethyl phosphate <=> 2-(2-Carboxy-4-methylthiazol-5-yl)ethyl phosphate. Reaction R09977. No gene is listed for this step.
Step 6: New starting compound: Aminoimidazole ribotide <=> 4-Amino-2-methyl-5-(phosphooxymethyl)pyrimidine. Aminoimidazole ribotide + S-Adenosyl-L-methionine <=> 4-Amino-2-methyl-5-(phosphooxymethyl)pyrimidine + 5'-Deoxyadenosine + L-Methionine + Formate + CO (R03472, EC 4.1.99.17). Catalysed by phosphomethylpyrimidine synthase: thiC (NLK58_16685).
Step 7: 4-Amino-2-methyl-5-(phosphooxymethyl)pyrimidine <=> 4-Amino-5-hydroxymethyl-2-methylpyrimidine diphosphate. ATP + 4-Amino-2-methyl-5-(phosphooxymethyl)pyrimidine <=> ADP + 4-Amino-5-hydroxymethyl-2-methylpyrimidine diphosphate (R04509, EC 2.7.4.7). Catalysed by hydroxymethylpyrimidine/phosphomethylpyrimidine kinase: NLK58_16035.
Step 8: 4-Amino-5-hydroxymethyl-2-methylpyrimidine diphosphate + 2-(2-Carboxy-4-methylthiazol-5-yl)ethyl phosphate <=> Thiamin monophosphate. 4-Amino-5-hydroxymethyl-2-methylpyrimidine diphosphate + 2-(2-Carboxy-4-methylthiazol-5-yl)ethyl phosphate <=> Thiamin monophosphate + Diphosphate + CO2 (R10712, EC 2.5.1.3). Catalysed by thiamine-phosphate pyrophosphorylase: thiE (NLK58_16030).
Step 9: Thiamin monophosphate <=> Thiamin diphosphate. ATP + Thiamin monophosphate <=> ADP + Thiamin diphosphate (R00617, EC 2.7.4.16). Catalysed by thiamine-monophosphate kinase: thiL (NLK58_17350).

Reaction sequence 73 (genes listed for only part of it):
Step 1: Acetyl-CoA + Oxaloacetate <=> Citrate. Reaction R00351 (gltA, prpC), as in step 1 of reaction sequence 6.
Step 2: Citrate <=> cis-Aconitate. Reaction R01325 (NLK58_04765, acnA), as in step 2 of reaction sequence 6.
Step 3: cis-Aconitate <=> Isocitrate. Reaction R01900 (NLK58_04765, acnA), as in step 2 of reaction sequence 6.
Step 4: Isocitrate <=> Glyoxylate. Isocitrate <=> Succinate + Glyoxylate (R00479, EC 4.1.3.1). Catalysed by isocitrate/methylisocitrate lyase: NLK58_10805.
Step 5: Acetyl-CoA + Glyoxylate <=> (S)-Malate. (S)-Malate + CoA <=> Acetyl-CoA + H2O + Glyoxylate (R00472, EC 2.3.3.9). Catalysed by malate synthase: NLK58_04690.
Step 6: (S)-Malate <=> Oxaloacetate. Reaction R00342. No gene is listed for this step.

Reaction sequence 74:
Step 1: L-Valine <=> 3-Methyl-2-oxobutanoic acid. Reaction R01214 (NLK58_16555), as in step 5 of reaction sequence 7.
Step 2: 3-Methyl-2-oxobutanoic acid <=> 2-Dehydropantoate. 5,10-Methylenetetrahydrofolate + 3-Methyl-2-oxobutanoic acid + H2O <=> Tetrahydrofolate + 2-Dehydropantoate (R01226, EC 2.1.2.11). Catalysed by 3-methyl-2-oxobutanoate hydroxymethyltransferase: panB (NLK58_15940).
Step 3: 2-Dehydropantoate <=> (R)-Pantoate. (R)-Pantoate + NADP+ <=> 2-Dehydropantoate + NADPH + H+ (R02472, EC 1.1.1.169). Catalysed by 2-dehydropantoate 2-reductase: NLK58_00345.
Step 4: New starting compound: L-Aspartate <=> beta-Alanine. L-Aspartate <=> beta-Alanine + CO2 (R00489, EC 4.1.1.15). Catalysed by glutamate decarboxylase: panP.
Step 5: (R)-Pantoate + beta-Alanine <=> Pantothenate. ATP + (R)-Pantoate + beta-Alanine <=> AMP + Diphosphate + Pantothenate (R02473, EC 6.3.2.1). Catalysed by pantoate--beta-alanine ligase: panC (NLK58_15935).

Reaction sequence 75 (genes listed for only part of it):
Step 1: L-Glutamate <=> N-Acetyl-L-glutamate. Acetyl-CoA + L-Glutamate <=> CoA + N-Acetyl-L-glutamate (R00259, EC 2.3.1.1). Catalysed by glutamate N-acetyltransferase / amino-acid N-acetyltransferase: argJ (NLK58_17770); amino-acid N-acetyltransferase: argA (NLK58_11175).
Step 2: N-Acetyl-L-glutamate <=> N-Acetyl-L-glutamate 5-phosphate. ATP + N-Acetyl-L-glutamate <=> ADP + N-Acetyl-L-glutamate 5-phosphate (R02649, EC 2.7.2.8). Catalysed by acetylglutamate kinase: argB (NLK58_11190).
Step 3: N-Acetyl-L-glutamate 5-phosphate <=> N-Acetyl-L-glutamate 5-semialdehyde. N-Acetyl-L-glutamate 5-semialdehyde + Orthophosphate + NADP+ <=> N-Acetyl-L-glutamate 5-phosphate + NADPH + H+ (R03443, EC 1.2.1.38). Catalysed by N-acetyl-gamma-glutamyl-phosphate reductase: argC (NLK58_16050).
Step 4: N-Acetyl-L-glutamate 5-semialdehyde <=> N-Acetylornithine. Reaction R02283. No gene is listed for this step.
Step 5: N-Acetylornithine <=> L-Ornithine. N-Acetylornithine + L-Glutamate <=> L-Ornithine + N-Acetyl-L-glutamate (R02282, EC 2.3.1.35). Catalysed by glutamate N-acetyltransferase / amino-acid N-acetyltransferase: argJ.

Reaction sequence 76 (genes listed for only part of it):
Step 1: AMP <=> IMP. Reaction R00181. No gene is listed for this step.
Step 2: IMP <=> Inosine. IMP + H2O <=> Inosine + Orthophosphate (R01126, EC 3.1.3.5, 3.1.3.-). Catalysed by 5'/3'-nucleotidase: surE (NLK58_00190); GMP/IMP 5'-nucleotidase: yrfG (NLK58_14100).
Step 3: From the substrate of step 1: AMP <=> Adenosine. AMP + H2O <=> Adenosine + Orthophosphate (R00183, EC 3.1.3.5). Catalysed by 5'/3'-nucleotidase: surE.
Step 4: Adenosine <=> Inosine. Adenosine + H2O <=> Inosine + Ammonia (R01560, EC 3.5.4.4). Catalysed by purine-nucleoside/S-methyl-5'-thioadenosine phosphorylase / adenosine deaminase: pgeF.
Step 5: Inosine <=> Hypoxanthine. Inosine + Orthophosphate <=> Hypoxanthine + alpha-D-Ribose 1-phosphate (R01863, EC 2.4.2.1). Catalysed by purine-nucleoside/S-methyl-5'-thioadenosine phosphorylase / adenosine deaminase: pgeF; purine/pyrimidine-nucleoside phosphorylase: NLK58_07230.
Step 6: Hypoxanthine <=> Xanthine. Reaction R01768 or R01769. No gene is listed for this step.
Step 7: Xanthine <=> Urate. Reaction R02103 or R02107. No gene is listed for this step.

Reaction sequence 77:
Step 1: Dimethylallyl diphosphate + Isopentenyl diphosphate <=> Geranyl diphosphate. Dimethylallyl diphosphate + Isopentenyl diphosphate <=> Diphosphate + Geranyl diphosphate (R01658, EC 2.5.1.1). Catalysed by geranylgeranyl diphosphate synthase, type II: NLK58_17795.
Step 2: Geranyl diphosphate + Isopentenyl diphosphate <=> trans,trans-Farnesyl diphosphate. Geranyl diphosphate + Isopentenyl diphosphate <=> Diphosphate + trans,trans-Farnesyl diphosphate (R02003, EC 2.5.1.10). Catalysed by geranylgeranyl diphosphate synthase, type II: NLK58_17795.
Step 3: trans,trans-Farnesyl diphosphate + Isopentenyl diphosphate <=> Geranylgeranyl diphosphate. trans,trans-Farnesyl diphosphate + Isopentenyl diphosphate <=> Diphosphate + Geranylgeranyl diphosphate (R02061, EC 2.5.1.29). Catalysed by geranylgeranyl diphosphate synthase, type II: NLK58_17795.

Reaction sequence 78 (genes listed for only part of it):
Step 1: L-Methionine <=> S-Adenosyl-L-methionine. Reaction R00177 (metK), as in step 1 of reaction sequence 67.
Step 2: S-Adenosyl-L-methionine <=> S-Adenosyl-L-homocysteine. S-Adenosyl-L-methionine + DNA cytosine <=> S-Adenosyl-L-homocysteine + 5-Methylcytosine in DNA (R04858, EC 2.1.1.37). Catalysed by DNA (cytosine-5)-methyltransferase 1: NLK58_08500.
Step 3: S-Adenosyl-L-homocysteine <=> L-Homocysteine. S-Adenosyl-L-homocysteine + H2O <=> Adenosine + L-Homocysteine (R00192, EC 3.13.2.1). Catalysed by adenosylhomocysteinase: ahcY (NLK58_08725).
Step 4: L-Serine + L-Homocysteine <=> L-Cystathionine. Reaction R01290. No gene is listed for this step.

Reaction sequence 79 (genes listed for only part of it):
Step 1: Putrescine <=> gamma-L-Glutamylputrescine. Reaction R07414. No gene is listed for this step.
Step 2: gamma-L-Glutamylputrescine <=> gamma-Glutamyl-gamma-aminobutyraldehyde. gamma-L-Glutamylputrescine + H2O + Oxygen <=> gamma-Glutamyl-gamma-aminobutyraldehyde + Ammonia + Hydrogen peroxide (R07415, EC 1.4.3.-). Catalysed by gamma-glutamylputrescine oxidase: NLK58_19175.
Step 3: gamma-Glutamyl-gamma-aminobutyraldehyde <=> 4-(L-gamma-Glutamylamino)butanoate. gamma-Glutamyl-gamma-aminobutyraldehyde + NAD+ + H2O <=> 4-(L-gamma-Glutamylamino)butanoate + NADH + H+ (R07417, EC 1.2.1.99). Catalysed by 4-(gamma-glutamylamino)butanal dehydrogenase: NLK58_19190. Alternatively: gamma-Glutamyl-gamma-aminobutyraldehyde + NADP+ + H2O <=> 4-(L-gamma-Glutamylamino)butanoate + NADPH + H+ (R07418, EC 1.2.1.99). Catalysed by 4-(gamma-glutamylamino)butanal dehydrogenase: NLK58_19190.
Step 4: 4-(L-gamma-Glutamylamino)butanoate <=> 4-Aminobutanoate. Reaction R07419. No gene is listed for this step.

Reaction sequence 80:
Step 1: Phosphoenolpyruvate <=> Oxaloacetate. Reaction R00345 (ppc), as in step 3 of reaction sequence 62.
Step 2: Oxaloacetate <=> L-Aspartate. L-Aspartate + 2-Oxoglutarate <=> Oxaloacetate + L-Glutamate (R00355, EC 2.6.1.1). Catalysed by aspartate aminotransferase: NLK58_00845, NLK58_10970.
Step 3: L-Aspartate <=> Oxaloacetate. Reaction R00355 (NLK58_00845, NLK58_10970), as in step 2 of reaction sequence 80.
Step 4: Oxaloacetate <=> Phosphoenolpyruvate. ATP + Oxaloacetate <=> ADP + Phosphoenolpyruvate + CO2 (R00341, EC 4.1.1.49). Catalysed by phosphoenolpyruvate carboxykinase (ATP): NLK58_14085.

Reaction sequence 81 (genes listed for only part of it):
Step 1: Pyruvate <=> (R)-2-Methylmalate. Reaction R07399. No gene is listed for this step.
Step 2: (R)-2-Methylmalate <=> 2-Methylmaleate. (R)-2-Methylmalate <=> 2-Methylmaleate + H2O (R03896, EC 4.2.1.35). Catalysed by 3-isopropylmalate/(R)-2-methylmalate dehydratase large subunit: leuC; 3-isopropylmalate/(R)-2-methylmalate dehydratase small subunit: leuD.
Step 3: 2-Methylmaleate <=> D-erythro-3-Methylmalate. 2-Methylmaleate + H2O <=> D-erythro-3-Methylmalate (R03898, EC 4.2.1.35). Catalysed by 3-isopropylmalate/(R)-2-methylmalate dehydratase large subunit: leuC; 3-isopropylmalate/(R)-2-methylmalate dehydratase small subunit: leuD.
Step 4: D-erythro-3-Methylmalate <=> 2-Oxobutanoate. 2-Oxobutanoate + CO2 + NADH + H+ <=> D-erythro-3-Methylmalate + NAD+ (R00994, EC 1.1.1.85). Catalysed by 3-isopropylmalate dehydrogenase: leuB.

Reaction sequence 82 (genes listed for only part of it):
Step 1: 5-(2-Hydroxyethyl)-4-methylthiazole <=> 4-Methyl-5-(2-phosphooxyethyl)thiazole. Reaction R04448. No gene is listed for this step.
Step 2: New starting compound: 4-Amino-5-hydroxymethyl-2-methylpyrimidine <=> 4-Amino-2-methyl-5-(phosphooxymethyl)pyrimidine. ATP + 4-Amino-5-hydroxymethyl-2-methylpyrimidine <=> ADP + 4-Amino-2-methyl-5-(phosphooxymethyl)pyrimidine (R03471, EC 2.7.1.49). Catalysed by hydroxymethylpyrimidine/phosphomethylpyrimidine kinase: NLK58_16035.
Step 3: 4-Amino-2-methyl-5-(phosphooxymethyl)pyrimidine <=> 4-Amino-5-hydroxymethyl-2-methylpyrimidine diphosphate. Reaction R04509 (NLK58_16035), as in step 7 of reaction sequence 72.
Step 4: 4-Amino-5-hydroxymethyl-2-methylpyrimidine diphosphate + 4-Methyl-5-(2-phosphooxyethyl)thiazole <=> Thiamin monophosphate. 4-Amino-5-hydroxymethyl-2-methylpyrimidine diphosphate + 4-Methyl-5-(2-phosphooxyethyl)thiazole <=> Diphosphate + Thiamin monophosphate (R03223, EC 2.5.1.3). Catalysed by thiamine-phosphate pyrophosphorylase: thiE.

Reaction sequence 83 (genes listed for only part of it):
Step 1: S,S-Dimethyl-beta-propiothetin <=> Dimethyl sulfide + 3-Hydroxypropanoate. Reaction R13452. No gene is listed for this step.
Step 2: 3-Hydroxypropanoate <=> 3-Oxopropanoate (R13457). Catalysed by 3-hydroxypropionate dehydrogenase: NLK58_07485.
Step 3: 3-Oxopropanoate <=> Acetyl-CoA. 3-Oxopropanoate + CoA + NAD+ <=> Acetyl-CoA + CO2 + NADH + H+ (R00705, EC 1.2.1.18, 1.2.1.27). Catalysed by malonate-semialdehyde dehydrogenase (acetylating) / methylmalonate-semialdehyde dehydrogenase: NLK58_07480, NLK58_19040. Alternatively: 3-Oxopropanoate + CoA + NADP+ <=> Acetyl-CoA + CO2 + NADPH + H+ (R00706, EC 1.2.1.18). Catalysed by malonate-semialdehyde dehydrogenase (acetylating) / methylmalonate-semialdehyde dehydrogenase: NLK58_07480, NLK58_19040.

Reaction sequence 84 (genes listed for only part of it):
Step 1: Chorismate <=> Prephenate (R01715, EC 5.4.99.5). Catalysed by chorismate mutase / prephenate dehydratase: pheA (NLK58_00795).
Step 2: Prephenate <=> L-Arogenate. Reaction R01731. No gene is listed for this step.
Step 3: L-Arogenate <=> L-Tyrosine. L-Arogenate + NAD+ <=> L-Tyrosine + CO2 + NADH + H+ (R00732, EC 1.3.1.43). Catalysed by cyclohexadieny/prephenate dehydrogenase / 3-phosphoshikimate 1-carboxyvinyltransferase: NLK58_00805.

Reaction sequence 85 (genes listed for only part of it):
Step 1: Triacylglycerol <=> 1,2-Diacyl-sn-glycerol. Triacylglycerol + H2O <=> 1,2-Diacyl-sn-glycerol + Fatty acid (R02250, EC 3.1.1.3). Catalysed by triacylglycerol lipase: NLK58_10945, NLK58_16020; TAG lipase / steryl ester hydrolase / phospholipase A2 / LPA acyltransferase: NLK58_03270.
Step 2: 1,2-Diacyl-sn-glycerol <=> 1-Acylglycerol. 1,2-Diacyl-sn-glycerol + H2O <=> 1-Acylglycerol + Fatty acid (R02687, EC 3.1.1.3). Catalysed by triacylglycerol lipase: NLK58_10945, NLK58_16020; TAG lipase / steryl ester hydrolase / phospholipase A2 / LPA acyltransferase: NLK58_03270.
Step 3: 1-Acylglycerol <=> Glycerol. Reaction R01351. No gene is listed for this step.

Reaction sequence 86:
Step 1: Starch <=> D-Glucose 1-phosphate. Starch + Orthophosphate <=> Amylose + D-Glucose 1-phosphate (R02111, EC 2.4.1.1). Catalysed by glycogen phosphorylase: glgP (NLK58_02555), glgP (NLK58_02590), glgP (NLK58_05510); 4-alpha-glucanotransferase: malQ (NLK58_02565).
Step 2: D-Glucose 1-phosphate <=> D-Glucose 6-phosphate (R08639, EC 5.4.2.2). Catalysed by phosphoglucomutase: pgm (NLK58_02700); phosphomannomutase / phosphoglucomutase: NLK58_11195.

Reaction sequence 87 (genes listed for only part of it):
Step 1: GMP <=> Guanosine. GMP + H2O <=> Guanosine + Orthophosphate (R01227, EC 3.1.3.5, 3.1.3.-). Catalysed by 5'/3'-nucleotidase: surE; GMP/IMP 5'-nucleotidase: yrfG.
Step 2: Guanosine <=> Guanine. Guanosine + Orthophosphate <=> Guanine + alpha-D-Ribose 1-phosphate (R02147, EC 2.4.2.1). Catalysed by purine-nucleoside/S-methyl-5'-thioadenosine phosphorylase / adenosine deaminase: pgeF; purine/pyrimidine-nucleoside phosphorylase: NLK58_07230.
Step 3: Guanine <=> Xanthine. Reaction R01676. No gene is listed for this step.
Step 4: Xanthine <=> Urate. Reaction R02103 or R02107. No gene is listed for this step.

Reaction sequence 88 (genes listed for only part of it):
Step 1: Sedoheptulose 7-phosphate <=> D-glycero-alpha-D-manno-Heptose 7-phosphate (R09769, EC 5.3.1.28). Catalysed by D-sedoheptulose 7-phosphate isomerase: NLK58_17650.
Step 2: D-glycero-alpha-D-manno-Heptose 7-phosphate <=> D-glycero-alpha-D-manno-Heptose 1,7-bisphosphate. Reaction R09770. No gene is listed for this step.
Step 3: D-glycero-alpha-D-manno-Heptose 1,7-bisphosphate <=> D-glycero-alpha-D-manno-Heptose 1-phosphate. D-glycero-alpha-D-manno-Heptose 1,7-bisphosphate + H2O <=> D-glycero-alpha-D-manno-Heptose 1-phosphate + Orthophosphate (R09771, EC 3.1.3.83). Catalysed by D-glycero-D-manno-heptose 1,7-bisphosphate phosphatase: gmhB (NLK58_12945).
Step 4: D-glycero-alpha-D-manno-Heptose 1-phosphate <=> GDP-D-glycero-alpha-D-manno-heptose. Reaction R09772. No gene is listed for this step.

Reaction sequence 89 (genes listed for only part of it):
Step 1: UDP-N-acetyl-alpha-D-glucosamine <=> UDP-N-acetyl-2-amino-2-deoxy-D-glucuronate. UDP-N-acetyl-alpha-D-glucosamine + 2 NAD+ + H2O <=> UDP-N-acetyl-2-amino-2-deoxy-D-glucuronate + 2 NADH + 2 H+ (R00421, EC 1.1.1.136). Catalysed by UDP-N-acetyl-D-glucosamine/UDP-N-acetyl-D-galactosamine dehydrogenase: tviB (NLK58_05945).
Step 2: UDP-N-acetyl-2-amino-2-deoxy-D-glucuronate <=> UDP-N-acetyl-D-galactosaminuronic acid. Reaction R08706. No gene is listed for this step.
Step 3: From the substrate of step 1: UDP-N-acetyl-alpha-D-glucosamine <=> UDP-N-acetyl-D-galactosamine. Reaction R00418. No gene is listed for this step.
Step 4: UDP-N-acetyl-D-galactosamine <=> UDP-N-acetyl-D-galactosaminuronic acid. UDP-N-acetyl-D-galactosamine + 2 NAD+ + H2O <=> UDP-N-acetyl-D-galactosaminuronic acid + 2 NADH + 2 H+ (R06894, EC 1.1.1.-). Catalysed by UDP-N-acetyl-D-glucosamine/UDP-N-acetyl-D-galactosamine dehydrogenase: tviB.

Reaction sequence 90 (genes listed for only part of it):
Step 1: S,S-Dimethyl-beta-propiothetin <=> 3-(Methylthio)propanoate. Reaction R10333. No gene is listed for this step.
Step 2: 3-(Methylthio)propanoate <=> 3-(Methylthio)propanoyl-CoA. ATP + 3-(Methylthio)propanoate + CoA <=> AMP + Diphosphate + 3-(Methylthio)propanoyl-CoA (R10820, EC 6.2.1.44). Catalysed by 3-(methylthio)propionyl---CoA ligase: NLK58_01920, NLK58_19525.
Step 3: 3-(Methylthio)propanoyl-CoA <=> 3-(Methylthio)acryloyl-CoA. 3-(Methylthio)propanoyl-CoA + Acceptor <=> 3-(Methylthio)acryloyl-CoA + Reduced acceptor (R11130, EC 1.3.99.41). Catalysed by 3-(methylsulfanyl)propanoyl-CoA dehydrogenase: NLK58_06760, NLK58_06765, NLK58_13145.
Step 4: 3-(Methylthio)acryloyl-CoA <=> Methanethiol + Acetaldehyde. Reaction R10936. No gene is listed for this step.

Further reactions:
- (25R)-3alpha,7alpha,12alpha-Trihydroxy-5beta-cholestan-26-oyl-CoA <=> (25S)-3alpha,7alpha,12alpha-Trihydroxy-5beta-cholestan-26-oyl-CoA (R08734, EC 5.1.99.4). Catalysed by alpha-methylacyl-CoA racemase: NLK58_16995, NLK58_19935.
- (25R)-3alpha,7alpha-Dihydroxy-5beta-cholestanoyl-CoA <=> (25S)-3alpha,7alpha-Dihydroxy-5beta-cholestanoyl-CoA (R08739, EC 5.1.99.4). Catalysed by alpha-methylacyl-CoA racemase: NLK58_16995, NLK58_19935.
- 3-Hydroxypropionyl-CoA <=> Propenoyl-CoA. 3-Hydroxypropionyl-CoA <=> Propenoyl-CoA + H2O (R03045, EC 4.2.1.17). Catalysed by 3-hydroxyacyl-CoA dehydrogenase / enoyl-CoA hydratase / 3-hydroxybutyryl-CoA epimerase: NLK58_20395; 3-hydroxyacyl-CoA dehydrogenase / enoyl-CoA hydratase / 3-hydroxybutyryl-CoA epimerase / enoyl-CoA isomerase: fadB.
- Propenoyl-CoA <=> Propanoyl-CoA. Propanoyl-CoA + NADP+ <=> Propenoyl-CoA + NADPH + H+ (R00919, EC 1.3.1.-). Catalysed by acrylyl-CoA reductase (NADPH): NLK58_02970.
- 3-Oxo-OPC8-CoA <=> OPC6-CoA. OPC6-CoA + Acetyl-CoA <=> CoA + 3-Oxo-OPC8-CoA (R07891, EC 2.3.1.16). Catalysed by acetyl-CoA acyltransferase: fadA.
- 3-Oxo-OPC6-CoA <=> OPC4-CoA. OPC4-CoA + Acetyl-CoA <=> CoA + 3-Oxo-OPC6-CoA (R07895, EC 2.3.1.16). Catalysed by acetyl-CoA acyltransferase: fadA.
- 3-Oxo-OPC4-CoA <=> (+)-7-Isojasmonic acid CoA. (+)-7-Isojasmonic acid CoA + Acetyl-CoA <=> CoA + 3-Oxo-OPC4-CoA (R07899, EC 2.3.1.16). Catalysed by acetyl-CoA acyltransferase: fadA.
- Acetoacetyl-CoA <=> (R)-3-Hydroxybutanoyl-CoA. (R)-3-Hydroxybutanoyl-CoA + NADP+ <=> Acetoacetyl-CoA + NADPH + H+ (R01977, EC 1.1.1.36). Catalysed by acetoacetyl-CoA reductase: NLK58_05765, fabG (NLK58_08055).
- (R)-3-Hydroxybutanoyl-CoA <=> Crotonoyl-CoA. (R)-3-Hydroxybutanoyl-CoA <=> Crotonoyl-CoA + H2O (R03027, EC 4.2.1.55). Catalysed by 3-hydroxybutyryl-CoA dehydratase: NLK58_03300, NLK58_18850.
- 2-Oxoglutarate <=> L-Glutamate. L-Glutamate + NADP+ + H2O <=> 2-Oxoglutarate + Ammonia + NADPH + H+ (R00248, EC 1.4.1.13, 1.4.1.3). Catalysed by glutamate dehydrogenase (NAD(P)+): NLK58_13635; glutamate synthase (NADPH) large chain: gltB (NLK58_16830); glutamate synthase (NADPH) small chain: NLK58_16835.
- Sirohydrochlorin <=> Cobalt-sirohydrochlorin. Sirohydrochlorin + Cobalt ion <=> Cobalt-sirohydrochlorin + 2 H+ (R05807, EC 4.99.1.3). Catalysed by sirohydrochlorin cobaltochelatase: NLK58_01430.
- trans-Anhydromevalonate 5-phosphate <=> Isopentenyl phosphate. trans-Anhydromevalonate 5-phosphate <=> Isopentenyl phosphate + CO2 (R12895, EC 4.1.1.126). Catalysed by flavin prenyltransferase: NLK58_17960.
- 1,4-Dihydroxy-2-naphthoyl-CoA <=> 1,4-Dihydroxy-2-naphthoate. 1,4-Dihydroxy-2-naphthoyl-CoA + H2O <=> 1,4-Dihydroxy-2-naphthoate + CoA (R07262, EC 3.1.2.28). Catalysed by 1,4-dihydroxy-2-naphthoyl-CoA hydrolase: NLK58_14895.
- (R)-2-Hydroxyglutarate <=> 2-Oxoglutarate (R13036, EC 1.1.-.-). Catalysed by (R)-2-hydroxyglutarate dehydrogenase: NLK58_18660.
- Hydroxypyruvate <=> D-Glycerate. D-Glycerate + NAD+ <=> Hydroxypyruvate + NADH + H+ (R01388, EC 1.1.1.29). Catalysed by glycerate dehydrogenase: NLK58_08805.
- 2-Phosphoglycolate <=> Glycolate. 2-Phosphoglycolate + H2O <=> Glycolate + Orthophosphate (R01334, EC 3.1.3.18). Catalysed by phosphoglycolate phosphatase: NLK58_04855, NLK58_09195, NLK58_11050.
- Glycolate + Oxygen <=> Glyoxylate + Hydrogen peroxide (R00475, EC 1.1.3.15). Catalysed by glycolate dehydrogenase FAD-linked subunit: NLK58_09975; glycolate dehydrogenase FAD-binding subunit: glcE (NLK58_09970); glycolate dehydrogenase iron-sulfur subunit: glcF (NLK58_09965).
- D-Glycerate <=> 3-Phospho-D-glycerate. ATP + D-Glycerate <=> ADP + 3-Phospho-D-glycerate (R01514, EC 2.7.1.31). Catalysed by D-glycerate 3-kinase: NLK58_19960.
- Glycine <=> Ammonia. Glycine + Tetrahydrofolate + NAD+ <=> 5,10-Methylenetetrahydrofolate + Ammonia + CO2 + NADH + H+ (R01221, EC 1.4.1.27). Catalysed by dihydrolipoyl dehydrogenase: lpdA; glycine cleavage system H protein: gcvH (NLK58_16715).
- Uridine <=> alpha-D-Ribose 1-phosphate. Uridine + Orthophosphate <=> Uracil + alpha-D-Ribose 1-phosphate (R01876, EC 2.4.2.2). Catalysed by purine/pyrimidine-nucleoside phosphorylase: NLK58_07230.
- 1,4-Dihydroxy-2-naphthoate + all-trans-Polyprenyl diphosphate <=> Demethylmenaquinol. all-trans-Polyprenyl diphosphate + 1,4-Dihydroxy-2-naphthoate <=> Demethylmenaquinol + Diphosphate + CO2 (R10757, EC 2.5.1.74). Catalysed by 1,4-dihydroxy-2-naphthoate polyprenyltransferase: NLK58_13835.
- Demethylmenaquinol <=> Menaquinol. Demethylmenaquinol + S-Adenosyl-L-methionine <=> Menaquinol + S-Adenosyl-L-homocysteine (R09736, EC 2.1.1.163). Catalysed by demethylmenaquinone methyltransferase / 2-methoxy-6-polyprenyl-1,4-benzoquinol methylase: ubiE.
- Cob(II)yrinate a,c diamide <=> Adenosyl cobyrinate a,c diamide. 2 ATP + 2 Cob(II)yrinate a,c diamide + [Reduced NADPH---hemoprotein reductase] <=> 2 Triphosphate + 2 Adenosyl cobyrinate a,c diamide + [Oxidized NADPH---hemoprotein reductase] (R12184, EC 2.5.1.17). Catalysed by cob(I)alamin adenosyltransferase: NLK58_20470.
- Coproporphyrin III <=> Fe-coproporphyrin III. Fe-coproporphyrin III + 2 H+ <=> Coproporphyrin III + Fe2+ (R11329, EC 4.99.1.9). Catalysed by protoporphyrin/coproporphyrin ferrochelatase: hemH.
- Pyruvate <=> L-Alanine. L-Alanine + 2-Oxoglutarate <=> Pyruvate + L-Glutamate (R00258, EC 2.6.1.2). Catalysed by alanine-synthesizing transaminase: NLK58_04230.
- Anthraniloyl-CoA <=> 2-Methylquinolin-4-ol. Anthraniloyl-CoA + 2 Malonyl-CoA <=> 2-Methylquinolin-4-ol + 3 CO2 + 3 CoA (R12049, EC 2.3.1.-). Catalysed by acyl carrier protein: acpP (NLK58_04815).
- Indoleglycerol phosphate <=> Indole. Indoleglycerol phosphate <=> Indole + D-Glyceraldehyde 3-phosphate (R02340, EC 4.2.1.20). Catalysed by tryptophan synthase alpha chain: trpA; tryptophan synthase beta chain: trpB; tryptophan synthase beta chain: NLK58_08830.
- Acetate <=> Acetyl-CoA. ATP + Acetate + CoA <=> AMP + Diphosphate + Acetyl-CoA (R00235, EC 6.2.1.1). Catalysed by acetyl-CoA synthetase: acs (NLK58_18615), NLK58_19100.
- 5,10-Methylenetetrahydrofolate <=> 5-Methyltetrahydrofolate. 5-Methyltetrahydrofolate + NAD+ <=> 5,10-Methylenetetrahydrofolate + NADH + H+ (R07168, EC 1.5.1.54). Catalysed by methylenetetrahydrofolate reductase (NADH): NLK58_07975, metF (NLK58_08730).

The pathway described above: Metabolic pathways - Marinobacter metalliresistant
KEGG pathway mmee01100
